Transport, extracellular in an organism or community that the file does not name
Subsystem of SRR9220310.asm1 (Gibbons-Lab/2021_microbiome_course_data), a genome-scale metabolic model of an organism or community that the file does not name. It holds 40 reactions and 25 genes.
The model file names no subsystems; reactions are grouped by the subsystem or pathway that their identifiers have in BiGG, VMH, KEGG or MetaCyc, so a group may be only a fragment of its pathway.

reaction | equation | compartment | EC | gene rule | PMID
ABTt: L arabinitol transport via passive diffusion | L Arabinitol [extracellular space] ⇌ L Arabinitol [cytosol] | several | - | - | -
ACALDt: Acetaldehyde reversible transport | Acetaldehyde [extracellular space] ⇌ Acetaldehyde [cytosol] | several | - | none (spontaneous) | -
ACGLUtd: Transport of N-Acetyl-L-Glutamate, Diffusion | N-Acetyl-L-glutamate [cytosol] ⇌ N-Acetyl-L-glutamate [extracellular space] | several | - | - | -
ACMANApts: N-acetyl-D-mannosamine transport via PTS | N-Acetyl-D-mannosamine [extracellular space] + Phosphoenolpyruvate [cytosol] → N-Acetyl-D-mannosamine 6-phosphate [cytosol] + Pyruvate [cytosol] | several | - | k141_28_7 and k141_40_5 | -
ALAt2r: L alanine reversible transport via proton symport | L-Alanine [extracellular space] + H+ [extracellular space] → L-Alanine [cytosol] + H+ [cytosol] | several | - | k141_11_10 or k141_9_8 | -
ALAt4: Alanine-Sodium symporter | L-Alanine [extracellular space] + Sodium [extracellular space] → L-Alanine [cytosol] + Sodium [cytosol] | several | - | k141_11_10 or k141_87_7 or k141_9_8 | -
ARGt5r: ARGtiDF | L-Arginine [extracellular space] ⇌ L-Arginine [cytosol] | several | - | k141_28_4 | -
ASNt4: L-asparagine transport in via sodium symport | L-Asparagine [extracellular space] + Sodium [extracellular space] → L-Asparagine [cytosol] + Sodium [cytosol] | several | - | k141_87_7 | -
BZt: Benzoate transport (diffusion) | Benzoate [extracellular space] ⇌ Benzoate [cytosol] | several | - | none (spontaneous) | -
CAATPS | ATP [cytosol] + 2 Calcium [cytosol] + H2O [cytosol] → ADP [cytosol] + 2 Calcium [extracellular space] + H+ [extracellular space] + Phosphate [cytosol] | several | - | k141_75_4 | -
CO2t: CO2 transporter via diffusion | CO2 [extracellular space] ⇌ CO2 [cytosol] | several | - | none (spontaneous) | -
DRIBabc: Deoxyribose transport via ABC system | ATP [cytosol] + Deoxyribose [extracellular space] + H2O [cytosol] → ADP [cytosol] + Deoxyribose [cytosol] + H+ [cytosol] + Phosphate [cytosol] | several | - | k141_23_37 and k141_47_32 | -
FE2t: Iron  II  transport | Fe2+ [extracellular space] → Fe2+ [cytosol] | several | - | k141_33_19 or k141_36_11 or k141_40_16 or k141_47_87 or k141_69_10 or k141_69_11 or k141_69_12 | -
FRUpts2: Fructose transport via PEP:Pyr PTS (f6p generating) | D-Fructose [extracellular space] + Phosphoenolpyruvate [cytosol] → D-Fructose 6-phosphate [cytosol] + Pyruvate [cytosol] | several | - | k141_28_10 | -
GLYCLTt: Glycolate transport via diffusion | Glycolate [extracellular space] ⇌ Glycolate [cytosol] | several | - | - | -
GLYt2r: Glycine reversible transport via proton symport | Glycine [extracellular space] + H+ [extracellular space] → Glycine [cytosol] + H+ [cytosol] | several | - | k141_11_10 or k141_9_8 | -
GLYt4: Glycine transport via sodium symport | Glycine [extracellular space] + Sodium [extracellular space] → Glycine [cytosol] + Sodium [cytosol] | several | - | k141_11_10 or k141_87_7 | -
GUAt: Guanine transport | Guanine [extracellular space] ⇌ Guanine [cytosol] | several | - | k141_23_13 | -
GUAt2r: Guanine reversible transport via proton symport | Guanine [extracellular space] + H+ [extracellular space] → Guanine [cytosol] + H+ [cytosol] | several | - | k141_16_20 | -
H2Ot: H2O transport via diffusion | H2O [extracellular space] ⇌ H2O [cytosol] | several | - | k141_76_36 (can also be spontaneous) | -
HXANt2r: Hypoxanthine reversible transport via proton symport | H+ [extracellular space] + Hypoxanthine [extracellular space] → H+ [cytosol] + Hypoxanthine [cytosol] | several | - | k141_16_20 | -
Kt2r: Potassium reversible transport  via proton symport | H+ [extracellular space] + Potassium [extracellular space] → H+ [cytosol] + Potassium [cytosol] | several | - | k141_84_117 | -
LYSt5r: LYStiDF | L-Lysine [extracellular space] ⇌ L-Lysine [cytosol] | several | - | k141_28_4 | -
METt2r: L methionine reversible transport via proton symport | H+ [extracellular space] + L-Methionine [extracellular space] → H+ [cytosol] + L-Methionine [cytosol] | several | - | k141_3_3 | -
NACt: Nicotinic acid transport | Nicotinate [extracellular space] ⇌ Nicotinate [cytosol] | several | - | - | -
NAt: Sodium transport (uniport) | Sodium [extracellular space] → Sodium [cytosol] | several | - | k141_76_36 | -
NAt3_1: Sodium proton antiporter  HNA is 11 | H+ [extracellular space] + Sodium [cytosol] → H+ [cytosol] + Sodium [extracellular space] | several | - | k141_20_49 | -
NOt: NO transport (diffusion) | Nitric oxide [extracellular space] ⇌ Nitric oxide [cytosol] | several | - | - | -
OCDCEAt: Octadecenoate  n C181  transport in via uniport | Octadecenoate (n-C18:1) [extracellular space] ⇌ Octadecenoate (n-C18:1) [cytosol] | several | - | - | -
PACALDt: Phenylacetaldehyde transport  extracellular | Phenylacetaldehyde [cytosol] ⇌ Phenylacetaldehyde [extracellular space] | several | - | - | -
PHEMEt: Heme transport | Protoheme [extracellular space] ⇌ Protoheme [cytosol] | several | - | - | -
PIt2r: Phosphate reversible transport via symport | H+ [extracellular space] + Phosphate [extracellular space] → H+ [cytosol] + Phosphate [cytosol] | several | - | k141_57_9 or k141_79_4 | -
PNTOt2: Pantothenate reversible transport via proton symport | H+ [extracellular space] + (R)-Pantothenate [extracellular space] → H+ [cytosol] + (R)-Pantothenate [cytosol] | several | - | - | -
PROt2r: L proline reversible transport via proton symport | H+ [extracellular space] + L-Proline [extracellular space] → H+ [cytosol] + L-Proline [cytosol] | several | - | k141_76_36 | -
PROt4: Na+/Proline-L symporter | Sodium [extracellular space] + L-Proline [extracellular space] → Sodium [cytosol] + L-Proline [cytosol] | several | - | k141_76_36 | -
THYMt: Thymine reversible transport via facilated diffusion | Thymine [extracellular space] ⇌ Thymine [cytosol] | several | - | k141_23_13 | -
URAt: Uracil transport via facilated diffusion | Uracil [extracellular space] ⇌ Uracil [cytosol] | several | - | k141_23_13 | -
UREAt: Urea transport via facilitate diffusion | Urea [extracellular space] ⇌ Urea [cytosol] | several | - | k141_76_36 | -
ORNt: Ornithine transport via diffusion | Ornithine [extracellular space] ⇌ Ornithine [cytosol] | several | - | k141_28_4 | -
PTRCORNt7: Putrescine/ornithine antiporter | Ornithine [cytosol] + Putrescine [extracellular space] ⇌ Ornithine [extracellular space] + Putrescine [cytosol] | several | - | k141_3_3 | -